AGORA2 Myroides odoratimimus CIP 101113: Purine catabolism
Organism: Myroides odoratimimus CIP 101113
7 reactions and 6 genes.
Reactions are grouped by the subsystem they have in other AGORA2 strains.

1. 5aizc decarboxylase (5AIZCDC), EC 4.1.1.21
   5-amino-1-(5-phospho-D-ribosyl)imidazole-4-carboxylate + H+ → 5-amino-1-(5-phospho-D-ribosyl)imidazole + CO2  (cytoplasm)
   Genes: (HMPREF9715_RS17855 and HMPREF9715_RS17850) or HMPREF9715_RS17855 or HMPREF9715_RS17850

2. Purine-Nucleoside Phosphorylase (Deoxyadenosine) (PUNP2), EC 2.4.2.1
   2-deoxyadenosine + phosphate ⇌ 2-Deoxy-D-ribose 1-phosphate + Adenine  (cytoplasm)
   Genes: HMPREF9715_RS05680 or HMPREF9715_RS08530

3. Purine-Nucleoside Phosphorylase (Deoxyguanosine) (PUNP4), EC 2.4.2.1, 2.4.2.4
   Deoxyguanosine + phosphate ⇌ 2-Deoxy-D-ribose 1-phosphate + Guanine  (cytoplasm)
   Genes: HMPREF9715_RS08530 or HMPREF9715_RS05680

4. Purine-Nucleoside Phosphorylase (Deoxyinosine) (PUNP6), EC 2.4.2.1, 2.4.2.4
   Deoxyinosine + phosphate ⇌ 2-Deoxy-D-ribose 1-phosphate + Hypoxanthine  (cytoplasm)
   Genes: HMPREF9715_RS08530 or HMPREF9715_RS05680

5. Purine-Nucleoside Phosphorylase (Inosine) (PUNP5), EC 2.4.2.1, 2.4.2.15
   Inosine + phosphate ⇌ Hypoxanthine + alpha-D-Ribose 1-phosphate  (cytoplasm)
   Genes: HMPREF9715_RS05680 or HMPREF9715_RS08530

6. Purine-Nucleoside Phosphorylase (Guanosine) (PUNP3), EC 2.4.2.1, 2.4.2.15
   Guanosine + phosphate ⇌ Guanine + alpha-D-Ribose 1-phosphate  (cytoplasm)
   Genes: HMPREF9715_RS05680 or HMPREF9715_RS08530

7. Xanthine phosphoribosyltransferase, reversible (XPPTr), EC 2.4.2.22, 2.4.2.8
   Diphosphate + Xanthosine 5-phosphate ⇌ 5-Phospho-alpha-D-ribose 1-diphosphate + Xanthine  (cytoplasm)
   Genes: HMPREF9715_RS17865 or HMPREF9715_RS18175